Model Exported from COBRA Toolbox (hongzhonglu/yeast_GEM_multi_omics_analysis): Pentose and glucuronate interconversions
Organism: Saccharomyces cerevisiae S288C
3 reactions.

1. L-arabinitol:NAD+ 4-oxidoreductase (L-xylulose-forming) (r_4489)
   L-arabinitol + NAD -> H+ + NADH + L-xylulose  (cytoplasm)

2. Xylitol:NADP+ 4-oxidoreductase (L-xylulose-forming) (r_4490)
   H+ + NADPH + L-xylulose <-> NADP(+) + xylitol  (cytoplasm)

3. D-arabinitol:NAT 4-oxidoreductase (r_4492)
   NAD + D-arabinitol -> D-xylulose + H+ + NADH  (cytoplasm)